# Cardiolipin Biosynthesis CL(12:0/a-13:0/i-15:0/i-15:0) (SMP0191984)

Organism: Homo sapiens
Category: Metabolite Pathway / Metabolic

## Description
Cardiolipin (CL) is an important component of the inner mitochondrial membrane where it constitutes about 20% of the total lipid composition. It is essential for the optimal function of numerous enzymes that are involved in mitochondrial energy metabolism (Wikipedia). Cardiolipin biosynthesis occurs mainly in the mitochondria, but there also exists an alternative synthesis route for CDP-diacylglycerol that takes place in the endoplasmic reticulum. This second route may supplement this pathway. All membrane-localized enzymes are coloured dark green in the image. First, dihydroxyacetone phosphate (or glycerone phosphate) from glycolysis is used by the cytosolic enzyme glycerol-3-phosphate dehydrogenase [NAD(+)] to synthesize sn-glycerol 3-phosphate. Second, the mitochondrial outer membrane enzyme glycerol-3-phosphate acyltransferase esterifies an acyl-group to the sn-1 position of sn-glycerol 3-phosphate to form 1-acyl-sn-glycerol 3-phosphate (lysophosphatidic acid or LPA). Third, the enzyme 1-acyl-sn-glycerol-3-phosphate acyltransferase converts LPA into phosphatidic acid (PA or 1,2-diacyl-sn-glycerol 3-phosphate) by esterifying an acyl-group to the sn-2 position of the glycerol backbone. PA is then transferred to the inner mitochondrial membrane to continue cardiolipin synthesis. Fourth, magnesium-dependent phosphatidate cytidylyltransferase catalyzes the conversion of PA into CDP-diacylglycerol. Fifth, CDP-diacylglycerol--glycerol-3-phosphate 3-phosphatidyltransferase synthesizes phosphatidylglycerophosphate (PGP). Sixth, phosphatidylglycerophosphatase and protein-tyrosine phosphatase dephosphorylates PGP to form phosphatidylglycerol (PG). Last, cardiolipin synthase catalyzes the synthesis of cardiolipin by transferring a phosphatidyl group from a second CDP-diacylglycerol to PG. It requires a divalent metal cation cofactor.

## Reactions among these elements
1. Dihydroxyacetone phosphate + NADH => Glycerol 3-phosphate + NAD; catalyst: Glycerol-3-phosphate dehydrogenase [NAD(+)], cytoplasmic (GPD1)
2. Lauroyl-CoA + Glycerol 3-phosphate => Coenzyme A + LysoPA(12:0/0:0); catalyst: Glycerol-3-phosphate acyltransferase (GPAM), glycerol-3-phosphate acyltransferase

## Proteins
Glycerol-3-phosphate dehydrogenase [NAD(+)], cytoplasmic (GPD1, P21695); 1-Acyl-sn-glycerol-3-phosphate acyltransferase epsilon (AGPAT5, Q9NUQ2); Phosphatidate cytidylyltransferase 2 (CDS2, O95674); CDP-diacylglycerol--glycerol-3-phosphate 3-phosphatidyltransferase, mitochondrial (PGS1, Q32NB8); Phosphatidylglycerophosphatase and protein-tyrosine phosphatase 1 (PTPMT1, Q8WUK0); Cardiolipin synthase (CRLS1, Q9UJA2); Glycerol-3-phosphate acyltransferase

## Genes in the diagram
GPAM

## Metabolites
Anteisotridecanoyl-CoA; CDP-DG(i-15:0/i-15:0); Coenzyme A; Cytidine monophosphate; Cytidine triphosphate; Dihydroxyacetone phosphate; Glycerol 3-phosphate; Hydrogen Ion; Lauroyl-CoA; LysoPA(12:0/0:0); NAD; NADH; PG(16:0/16:0); Phosphate; Pyrophosphate; Water

## References
PMID 16678169, PMID 21173190, PMID 22409430, PMID 18238778, PMID 16460752, PMID 24549054, PMID 7772607, PMID 14702039, PMID 17974005